MetaCyc:L-histidine biosynthesis in an organism or community that the file does not name
Subsystem of Model Exported from COBRA Toolbox (emilpaulitz/PCM), a genome-scale metabolic model of an organism or community that the file does not name. It holds 10 reactions and 6 genes.

1. 1-(5-phospho-D-ribosyl)-ATP:diphosphate phospho-alpha-D-ribosyl-transferase, EC 2.4.2.17
   Diphosphate, Pyrophosphate + 1-(5-Phospho-D-ribosyl)-ATP ⇌ Adenosine 5-triphosphate + 6 H+, proton + 5-Phosphoribosyl 1-pyrophosphate  (chloroplast)
   Genes: LOC4331530

2. L-histidinol:NAD+ oxidoreductase, EC 1.1.1.23
   NAD+ + L-histidinol ⇌ NADH + H+, proton + L-histidinal  (chloroplast)
   Genes: LOC4324282 or lcl_NC_029256.1_prot_XP_015618412.1_1252

3. 5-Amino-2-oxopentanoate:2-oxoglutarate aminotransferase, EC 2.6.1.9
   alpha-Ketoglutarate, 2-Oxoglutarate + H+, proton + L-Histidinol phosphate ⇌ Glutamate + 3-(Imidazol-4-yl)-2-oxopropyl phosphate  (chloroplast)

4. L-histidinal:NAD+ oxidoreductase, EC 1.1.1.23
   H2O, water + NAD+ + L-histidinal → NADH + H+, proton + L-Histidine  (chloroplast)
   Genes: LOC4324282 or lcl_NC_029256.1_prot_XP_015618412.1_1252

5. L-histidinol-phosphate phosphohydrolase, EC 3.1.3.15
   H2O, water + L-Histidinol phosphate → Orthophosphate + 2 H+, proton + L-histidinol  (chloroplast)

6. D-erythro-1-(Imidazol-4-yl)glycerol 3-phosphate hydro-lyase, EC 4.2.1.19
   D-erythro-1-(Imidazol-4-yl)glycerol 3-phosphate → H2O, water + 3-(Imidazol-4-yl)-2-oxopropyl phosphate  (chloroplast)
   Genes: LOC4337007 or lcl_NC_029259.1_prot_XP_015634974.1_2984

7. Phosphoribosyl-ATP pyrophosphohydrolase, EC 3.6.1.31
   H2O, water + 1-(5-Phospho-D-ribosyl)-ATP → Diphosphate, Pyrophosphate + 3 H+, proton + Phosphoribosyl-AMP  (chloroplast)

8. 1-(5-phospho-D-ribosyl)-AMP 1,6-hydrolase, EC 3.5.4.19
   H2O, water + Phosphoribosyl-AMP → 5-(5-Phospho-D-ribosylaminoformimino)-1-(5-phosphoribosyl)-imidazole-4-carboxamide  (chloroplast)

9. N-(5'-phospho-D-ribosylformimino)-5-amino-1- (5''-phospho-D-ribosyl)-4-imidazolecarboxamide ketol-isomerase;, EC 5.3.1.16
   5-(5-Phospho-D-ribosylaminoformimino)-1-(5-phosphoribosyl)-imidazole-4-carboxamide → N-(5'-Phospho-D-1'-ribulosylformimino)-5-amino-1-(5''-phospho-D-ribosyl)-4-imidazolecarboxamide  (chloroplast)
   Genes: LOC9270806

10. 5-[(5-phospho-1-deoxy-D-ribulos-1-ylamino)methylideneamino]-1-(5-phospho-beta-D-ribosyl)imidazole-4-carboxamide D-erythro-1-(imidazol-4-yl)glycerol 3-phosphate-lyase (L-glutamine-hydrolysing; 5-amino-1-(5-phospho-beta-D-ribosyl)imidazole-4-carboxamide-forming), EC 4.3.2.10
   Glutamine + N-(5'-Phospho-D-1'-ribulosylformimino)-5-amino-1-(5''-phospho-D-ribosyl)-4-imidazolecarboxamide → Glutamate + 3 H+, proton + D-erythro-1-(Imidazol-4-yl)glycerol 3-phosphate + 5-amino-1-(5-phospho-D-ribosyl)imidazole-4-carboxamide  (chloroplast)

Genes: LOC4331530, LOC4324282, lcl_NC_029256.1_prot_XP_015618412.1_1252, LOC4337007, lcl_NC_029259.1_prot_XP_015634974.1_2984, LOC9270806